Pathway: Homologous recombination - Chlamydia trachomatis E/150
KEGG pathway ctk03440
Organism: Chlamydia trachomatis E/150 (Prokaryotes > Bacteria > Chlamydiota > Chlamydia)
Genes are placed on KEGG's reference pathway by orthology. The organism may not use every step.
Class: Genetic Information Processing > Replication and repair

## Genes
  E150_02350: single-stranded-DNA-specific exonuclease [K07462; EC 3.1.-.-]
  E150_00235: single-stranded DNA-binding protein [K03111]
  recF (E150_00400): recombination protein F [K03629]
  recO (E150_02480): DNA repair protein RecO [K03584]
  recR (E150_01245): recombination protein RecR [K06187]
  recA (E150_03450): recombinase A [K03553]
  ruvA (E150_02660): Holliday junction DNA helicase RuvA [K03550]
  ruvB (E150_00215): Holliday junction DNA helicase RuvB [K03551; EC 5.6.2.4]
  ruvC (E150_02665): Holliday junction resolvase [K01159; EC 3.1.21.10]
  E150_03390: exodeoxyribonuclease V beta chain [K03582; EC 3.1.11.5]
  E150_03395: exodeoxyribonuclease V gamma chain [K03583; EC 3.1.11.5]
  E150_03460: exodeoxyribonuclease V alpha chain [K03581; EC 3.1.11.5]
  E150_00175: exodeoxyribonuclease V alpha chain [K03581; EC 3.1.11.5]
  dnaE (E150_02880): DNA polymerase III subunit alpha [K02337; EC 2.7.7.7]
  E150_00405: DNA polymerase III subunit beta [K02338; EC 2.7.7.7]
  E150_00975: DNA polymerase III subunit delta' [K02343; EC 2.7.7.7]
  E150_01750: DNA polymerase III subunits gamma and tau [K02343; EC 2.7.7.7]
  E150_00250: hypothetical protein [K02340; EC 2.7.7.7]
  E150_01360: DNA polymerase III subunit epsilon [K02342; EC 2.7.7.7]
  E150_02835: DNA polymerase III subunit epsilon [K02342; EC 2.7.7.7]
  E150_04150: primosome assembly protein PriA [K04066; EC 5.6.2.4]
